Glutamate metabolism in Aeromonas hydrophila 14
Subsystem of AGORA2 Aeromonas hydrophila 14, a genome-scale metabolic model of Aeromonas hydrophila 14, version 2.01. It holds 10 reactions and 16 genes.

1. D-Glutamate hydro-lyase (cyclizing) (GLUHL)
   D-Glutamate <=> 5-Oxo-D-proline + H2O  (cytosol)
   Genes: IC34_RS15600

2. glutamate racemase (GLUR), EC 5.1.1.3
   D-Glutamate <=> L-glutamate  (cytosol)
   Genes: 1268074.3.698.peg

3. 4-aminobutyrate transaminase (ABTAr), EC 2.6.1.19
   4-Aminobutanoate + 2-Oxoglutarate <=> L-glutamate + Succinic semialdehyde  (cytosol)
   Genes: IC34_RS07865

4. ATP:L-glutamate 1-phosphotransferase (G1PT)
   ATP + L-glutamate + H+ <=> ADP + L-Glutamyl 1-phosphate  (cytosol)
   Genes: IC34_RS20910 or WP_017764769.1

5. Glutamine Synthetase (GLNS), EC 6.3.1.2
   ATP + L-glutamate + Ammonium => ADP + L-glutamine + H+ + phosphate  (cytosol)
   Genes: 1268074.3.2245_18.peg

6. glutaminase (GLUN), EC 1.4.1.13, 1.4.7.1, 3.5.1.2, 3.5.1.38, 4.3.3.6, 6.3.4.2, 6.3.5.2, 6.3.5.4, 6.3.5.5
   L-glutamine + H2O => L-glutamate + Ammonium  (cytosol)
   Genes: 1268074.3.3930.peg

7. Glutamate Decarboxylase (GLUDC), EC 4.1.1.15
   L-glutamate + H+ => 4-Aminobutanoate + CO2  (cytosol)
   Genes: IC34_RS07695 or IC34_RS19325 or WP_017766029.1

8. glutamate dehydrogenase (NAD) (GLUDxi), EC 1.4.1.4
   L-glutamate + H2O + NAD+ => 2-Oxoglutarate + H+ + NADH + Ammonium  (cytosol)
   Genes: 1268074.3.2570_7.peg

9. L-Glutamate:NADP+ oxidoreductase (transaminating) (GLUOX), EC 1.4.1.13
   2 L-glutamate + NADP+ <=> 2-Oxoglutarate + L-glutamine + H+ + NADPH  (cytosol)
   Genes: IC34_RS16760 and IC34_RS16755

10. glutamate synthase (NADH2) (GLUSx), EC 1.4.1.13
   2-Oxoglutarate + L-glutamine + H+ + NADH => 2 L-glutamate + NAD+  (cytosol)
   Genes: 1268074.3.1671_2.peg or 1268074.3.3411_2.peg or 1268074.3.3412_1.peg